SwH2_transposed_filled_constrained (YahyaFarooqi/AntiGEM): Tyrosine, Tryptophan, and Phenylalanine Metabolism
Organism: Bacillus subtilis subsp. subtilis str. 168
12 reactions and 13 genes.
The model file names no subsystems; reactions are grouped by the subsystem or pathway that their identifiers have in BiGG, VMH, KEGG or MetaCyc, so a group may be only a fragment of its pathway.

reaction | equation | compartment | EC | gene rule | PMID
3-deoxy-D-arabino-heptulosonate 7-phosphate synthetase | D-Erythrose 4-phosphate + H2O + Phosphoenolpyruvate -> 2-Dehydro-3-deoxy-D-arabino-heptonate 7-phosphate + Phosphate | cytosol | 2.5.1.54 | aroX | -
3-dehydroquinate synthase | 2-Dehydro-3-deoxy-D-arabino-heptonate 7-phosphate -> 3-Dehydroquinate + Phosphate | cytosol | 4.2.3.4 | aroB | -
3-dehydroquinate dehydratase, irreversible | 3-Dehydroquinate <-> 3-Dehydroshikimate + H2O | cytosol | 4.2.1.10 | aroC | -
Shikimate dehydrogenase | 3-Dehydroshikimate + H+ + NADPH <-> NADP+ + Shikimate | cytosol | 1.1.1.25, 1.1.1.282 | aroE | -
Shikimate kinase | ATP + Shikimate -> ADP + H+ + Shikimate 5-phosphate | cytosol | 2.7.1.71 | aroK | -
3-phosphoshikimate 1-carboxyvinyltransferase | Phosphoenolpyruvate + Shikimate 5-phosphate <-> 5-O-(1-Carboxyvinyl)-3-phosphoshikimate + Phosphate | cytosol | 2.5.1.19 | aroA | -
Chorismate synthase | 5-O-(1-Carboxyvinyl)-3-phosphoshikimate -> Chorismate + Phosphate | cytosol | 4.2.3.5 | aroF | -
Chorismate mutase | Chorismate -> Prephenate | cytosol | 5.4.99.5 | aroH or thrR or aroX | -
Prephenate dehydrogenase | NAD+ + Prephenate -> 3-(4-Hydroxyphenyl)pyruvate + CO2 + NADH | cytosol | 1.3.1.12 | tyrA | -
Tyrosine transaminase | 2-Oxoglutarate + L-Tyrosine <-> 3-(4-Hydroxyphenyl)pyruvate + L-Glutamate | cytosol | 2.6.1.57, 2.6.1.5, 2.6.1.9, 2.6.1.1 | hisC or hisH | -
Phenylalanine transaminase | 2-Oxoglutarate + L-Phenylalanine <-> L-Glutamate + Phenylpyruvate | cytosol | 2.6.1.57, 2.6.1.5, 2.6.1.9, 2.6.1.1 | hisC or hisH | -
Prephenate dehydratase | H+ + Prephenate -> CO2 + H2O + Phenylpyruvate | cytosol | 4.2.1.91, 4.2.1.51 | pheA | -